Pathway: Amino sugar and nucleotide sugar metabolism - Pseudarthrobacter sp. NIBRBAC000502770
KEGG pathway psnb00520
Organism: Pseudarthrobacter sp. NIBRBAC000502770 (Prokaryotes > Bacteria > Actinomycetota > Pseudarthrobacter)
Projected from a reference pathway through KEGG orthologs, so not all of it need apply to this organism.
Only part of this genome's gene assignments is listed here.
Class: Metabolism > Glycan biosynthesis and metabolism

UDP-GlcNAc biosynthesis, prokaryotes, Fru-6P => UDP-GlcNAc (module M00909, complete in this genome):
(1) D-Fructose 6-phosphate => D-Glucosamine 6-phosphate. L-Glutamine + D-Fructose 6-phosphate <=> L-Glutamate + D-Glucosamine 6-phosphate (R00768, EC 2.6.1.16). Catalysed by glutamine---fructose-6-phosphate transaminase (isomerizing): glmS (NIBR502770_12135).
(2) D-Glucosamine 6-phosphate <=> alpha-D-Glucosamine 1-phosphate. Reaction R02060.
(3) alpha-D-Glucosamine 1-phosphate => N-Acetyl-alpha-D-glucosamine 1-phosphate. Acetyl-CoA + alpha-D-Glucosamine 1-phosphate <=> CoA + N-Acetyl-alpha-D-glucosamine 1-phosphate (R05332, EC 2.3.1.157). Catalysed by bifunctional UDP-N-acetylglucosamine pyrophosphorylase / glucosamine-1-phosphate N-acetyltransferase: glmU (NIBR502770_03650).
(4) N-Acetyl-alpha-D-glucosamine 1-phosphate => UDP-N-acetyl-alpha-D-glucosamine. UTP + N-Acetyl-alpha-D-glucosamine 1-phosphate <=> Diphosphate + UDP-N-acetyl-alpha-D-glucosamine (R00416, EC 2.7.7.23). Catalysed by bifunctional UDP-N-acetylglucosamine pyrophosphorylase / glucosamine-1-phosphate N-acetyltransferase: glmU.

Further reactions:
* D-Mannose 1-phosphate <=> GDP-mannose. GTP + D-Mannose 1-phosphate <=> Diphosphate + GDP-mannose (R00885, EC 2.7.7.13). Catalysed by mannose-1-phosphate guanylyltransferase: NIBR502770_03225.
* alpha-D-Galactose => alpha-D-Galactose 1-phosphate. ATP + alpha-D-Galactose <=> ADP + alpha-D-Galactose 1-phosphate (R01092, EC 2.7.1.6). Catalysed by galactokinase: galK (NIBR502770_03365).
* UDP-glucose <=> UDP-alpha-D-galactose (R00291, EC 5.1.3.2). Catalysed by UDP-glucose 4-epimerase: galE (NIBR502770_11300).
* D-Glucose 1-phosphate <=> ADP-glucose. ATP + D-Glucose 1-phosphate <=> Diphosphate + ADP-glucose (R00948, EC 2.7.7.27). Catalysed by glucose-1-phosphate adenylyltransferase: glgC (NIBR502770_07740).
* D-Fructose => D-Fructose 6-phosphate. ATP + D-Fructose <=> ADP + D-Fructose 6-phosphate (R00760, EC 2.7.1.4). Catalysed by fructokinase: NIBR502770_02400, NIBR502770_06895.

Modules complete in this genome:
* UDP-Gal biosynthesis, Gal => UDP-Gal (M00554)
* UDP-GlcNAc biosynthesis, prokaryotes, Fru-6P => UDP-GlcNAc (M00909)
* UDP-MurNAc biosynthesis, Fru-6P => UDP-MurNAc (M00995)
* UDP-Galf biosynthesis, UDP-Glc => UDP-Galf (M01004)
* GDP-Man biosynthesis, Fru-6P => GDP-Man (M01000)
